Pathway: Fructose and mannose metabolism - Mycoplasmoides pneumoniae M129-B7
KEGG pathway mpb00051
Organism: Mycoplasmoides pneumoniae M129-B7 (Prokaryotes > Bacteria > Mycoplasmatota > Mycoplasmoides)
Genes are placed on KEGG's reference pathway by orthology. The organism may not use every step.
Class: Metabolism > Carbohydrate metabolism

Reactions:
  D-Mannose 6-phosphate <=> D-Mannose 1-phosphate (R01818, EC 5.4.2.8). Catalysed by phosphomannomutase: C985_0069.
  D-Fructose 6-phosphate => D-Fructose 1,6-bisphosphate. ATP + D-Fructose 6-phosphate <=> ADP + D-Fructose 1,6-bisphosphate (R00756, EC 2.7.1.11). Catalysed by 6-phosphofructokinase 1: C985_0300.
  D-Fructose 1,6-bisphosphate <=> D-Glyceraldehyde 3-phosphate. D-Fructose 1,6-bisphosphate <=> Glycerone phosphate + D-Glyceraldehyde 3-phosphate (R01068, EC 4.1.2.13). Catalysed by fructose-bisphosphate aldolase, class II: C985_0027.
  D-Glyceraldehyde 3-phosphate <=> Glycerone phosphate (R01015, EC 5.3.1.1). Catalysed by triosephosphate isomerase (TIM): C985_0633.
  D-Fructose 1-phosphate <=> Glycerone phosphate + D-Glyceraldehyde (R02568, EC 4.1.2.13). Catalysed by fructose-bisphosphate aldolase, class II: C985_0027.
  D-Fructose 1-phosphate => D-Fructose 1,6-bisphosphate. ATP + D-Fructose 1-phosphate <=> ADP + D-Fructose 1,6-bisphosphate (R13203, EC 2.7.1.56). Catalysed by 1-phosphofructokinase: C985_0083.
  D-Fructose => D-Fructose 1-phosphate. Protein N(pi)-phospho-L-histidine + D-Fructose <=> Protein histidine + D-Fructose 1-phosphate (R03232, EC 2.7.1.202). Catalysed by fructose PTS system EIIBC or EIIC component: C985_0082.
  D-Allose 6-phosphate <=> D-Allulose 6-phosphate (R09030, EC 5.3.1.6). Catalysed by ribose 5-phosphate isomerase B: C985_0600.
  D-Mannitol 1-phosphate <=> D-Fructose 6-phosphate. D-Mannitol 1-phosphate + NAD+ <=> D-Fructose 6-phosphate + NADH + H+ (R00758, EC 1.1.1.17). Catalysed by mannitol-1-phosphate 5-dehydrogenase: C985_0654.
  Mannitol => D-Mannitol 1-phosphate. Protein N(pi)-phospho-L-histidine + Mannitol <=> Protein histidine + D-Mannitol 1-phosphate (R02704, EC 2.7.1.197). Catalysed by mannitol PTS system EIIA component: C985_0655; mannitol PTS system EIICBA or EIICB component: C985_0653.
